OtherAsp_10_50_loc (panAsp-GEM): Arginine biosynthesis
Organism: Aspergillus
3 reactions and 3 genes.

1. L-Aspartate:2-oxoglutarate aminotransferase, EC 2.6.1.1
   2-Oxoglutarate + L-Aspartate <-> L-Glutamate + Oxaloacetate  (cytoplasm)
   Genes: cluster_10848
   Note: Included by getKEGGModelForOrganism (using HMMs)

2. L-arginine,NADPH:oxygen oxidoreductase (nitric-oxide-forming), EC 1.14.13.39
   3 NADPH + 4 Oxygen + 2 L-Arginine + 3 H+ <-> 4 H2O + 3 NADP+ + 2 L-Citrulline + 2 Nitric oxide  (cytoplasm)
   Genes: cluster_1961
   Note: Included by getKEGGModelForOrganism (using HMMs)

3. L-Arginine amidinohydrolase, EC 3.5.3.1
   H2O + L-Arginine <-> L-Ornithine + Urea  (mitochondrion)
   Genes: cluster_14520
   Note: Included by getKEGGModelForOrganism (using HMMs)